Nucleotide salvage pathway in Salmonella enterica subsp enterica serovar Typhimurium str 4 74
Subsystem of AGORA2 Salmonella enterica subsp enterica serovar Typhimurium str 4 74, a genome-scale metabolic model of Salmonella enterica subsp enterica serovar Typhimurium str 4 74, version 2.01. It holds 4 reactions and 6 genes.

1. Adenine Phosphoribosyltransferase (ADPT), EC 2.4.2.7, 2.4.2.8
   Adenine + 5-Phospho-alpha-D-ribose 1-diphosphate → AMP + Diphosphate  (cytosol)
   Genes: WP_044815527.1 or AX02_RS06350
   Rhea 16612; KEGG R00190; MetaNetX MNXR95482

2. Guanine Phosphoribosyltransferase (GUAPRT), EC 2.4.2.22, 2.4.2.7, 2.4.2.8
   Guanine + 5-Phospho-alpha-D-ribose 1-diphosphate → GMP + Diphosphate  (cytosol)
   Genes: AX02_RS04665 or AX02_RS05475
   Rhea 25427; KEGG R01229; MetaNetX MNXR100409

3. Hypoxanthine Phosphoribosyltransferase (Hypoxanthine) (HXPRT), EC 2.4.2.8
   Hypoxanthine + 5-Phospho-alpha-D-ribose 1-diphosphate → IMP + Diphosphate  (cytosol)
   Genes: AX02_RS04665
   Rhea 17976; KEGG R01132; MetaNetX MNXR100752

4. uracil phosphoribosyltransferase (UPPRT), EC 2.4.2.9
   5-Phospho-alpha-D-ribose 1-diphosphate + uracil → Diphosphate + UMP  (cytosol)
   Genes: (AX02_RS17320 or WP_000706208.1) and unknown gene
   KEGG R00966; MetaNetX MNXR105142

Genes: WP_044815527.1, AX02_RS06350, AX02_RS04665, AX02_RS05475, AX02_RS17320, WP_000706208.1